Pathway: Homologous recombination - Thalassotalea sp. PS06
KEGG pathway thap03440
Organism: Thalassotalea sp. PS06 (Prokaryotes > Bacteria > other Gammaproteobacteria > Thalassotalea)
The steps and any description are KEGG's general ones. This genome's genes are matched to them by orthology.
Class: Genetic Information Processing > Replication and repair

Genes
* recJ (FNC98_03505): single-stranded-DNA-specific exonuclease RecJ [K07462; EC 3.1.-.-]
* FNC98_00550: single-stranded DNA-binding protein [K03111]
* ssb (FNC98_02150): single-stranded DNA-binding protein [K03111]
* recF (FNC98_00015): DNA replication/repair protein RecF [K03629]
* recO (FNC98_12070): DNA repair protein RecO [K03584]
* recR (FNC98_06075): recombination protein RecR [K06187]
* recA (FNC98_04400): recombinase RecA [K03553]
* polA (FNC98_00305): DNA polymerase I [K02335; EC 2.7.7.7]
* ruvA (FNC98_06035): Holliday junction branch migration protein RuvA [K03550]
* ruvB (FNC98_06040): Holliday junction branch migration DNA helicase RuvB [K03551; EC 5.6.2.4]
* ruvC (FNC98_06030): crossover junction endodeoxyribonuclease RuvC [K01159; EC 3.1.21.10]
* recG (FNC98_16090): ATP-dependent DNA helicase RecG [K03655; EC 5.6.2.4]
* recB (FNC98_08690): exodeoxyribonuclease V subunit beta [K03582; EC 3.1.11.5]
* recC (FNC98_08695): exodeoxyribonuclease V subunit gamma [K03583; EC 3.1.11.5]
* FNC98_04460: AAA family ATPase [K03581; EC 3.1.11.5]
* recD (FNC98_08685): exodeoxyribonuclease V subunit alpha [K03581; EC 3.1.11.5]
* dnaE (FNC98_10485): DNA polymerase III subunit alpha [K02337; EC 2.7.7.7]
* dnaN (FNC98_00010): DNA polymerase III subunit beta [K02338; EC 2.7.7.7]
* FNC98_10295: DNA polymerase III subunit gamma/tau [K02343; EC 2.7.7.7]
* holA (FNC98_05465): DNA polymerase III subunit delta [K02340; EC 2.7.7.7]
* holB (FNC98_07190): DNA polymerase III subunit delta' [K02341; EC 2.7.7.7]
* dnaQ (FNC98_06800): DNA polymerase III subunit epsilon [K02342; EC 2.7.7.7]
* FNC98_09870: 3'-5' exonuclease [K02342; EC 2.7.7.7]
* FNC98_13160: DNA polymerase III subunit chi [K02339; EC 2.7.7.7]
* priA (FNC98_01660): primosomal protein N' [K04066; EC 5.6.2.4]
* priB (FNC98_02305): primosomal replication protein N [K02686]
* FNC98_04255: hypothetical protein [K04067]
